One subsystem of output (mishakula-group/BioEMMA_article), a genome-scale metabolic model of an organism or community that the file does not name: 16 reactions and 14 genes.

1. 5-Methyltetrahydrofolate:L-homocysteine S-methyltransferase, EC 2.1.1.13
   Homocysteine + 5-Methyltetrahydrofolate => L-Methionine + Tetrahydrofolate  (cytosol)
   Genes: BJKHBEAE_01701
   KEGG R00946; MetaNetX MNXR101481

2. 5,6,7,8-Tetrahydrofolate:NAD+ oxidoreductase, EC 1.5.1.3
   NAD + Tetrahydrofolate <=> H+ + NADH + Dihydrofolate  (cytosol)
   Genes: BJKHBEAE_00371 or BJKHBEAE_00387 or BJKHBEAE_01374 or BJKHBEAE_01542 or BJKHBEAE_02914 or BJKHBEAE_03742 or BJKHBEAE_03879
   KEGG R00936; MetaNetX MNXR97402

3. 5,6,7,8-Tetrahydrofolate:NADP+ oxidoreductase, EC 1.5.1.3
   NADP + Tetrahydrofolate <=> H+ + NADPH + Dihydrofolate  (cytosol)
   Genes: BJKHBEAE_00371 or BJKHBEAE_00387 or BJKHBEAE_01374 or BJKHBEAE_01542 or BJKHBEAE_02914 or BJKHBEAE_03742 or BJKHBEAE_03879
   KEGG R00939; MetaNetX MNXR97401

4. Dihydrofolate:NAD+ oxidoreductase, EC 1.5.1.3
   NAD + Dihydrofolate <=> H+ + NADH + Folate  (cytosol)
   Genes: BJKHBEAE_00371 or BJKHBEAE_00387 or BJKHBEAE_01374 or BJKHBEAE_01542 or BJKHBEAE_02914 or BJKHBEAE_03742 or BJKHBEAE_03879
   KEGG R02235; MetaNetX MNXR97399

5. Dihydrofolate:NADP+ oxidoreductase, EC 1.5.1.3
   H+ + NADPH + Folate => NADP + Dihydrofolate  (cytosol)
   Genes: BJKHBEAE_00371 or BJKHBEAE_00387 or BJKHBEAE_01374 or BJKHBEAE_01542 or BJKHBEAE_02914 or BJKHBEAE_03742 or BJKHBEAE_03879
   KEGG R02236; MetaNetX MNXR97400

6. 5,6,7,8-tetrahydrofolate:NADP+ oxidoreductase, EC 1.5.1.3
   2 H+ + 2 NADPH + Folate => 2 NADP + Tetrahydrofolate  (cytosol)
   Genes: BJKHBEAE_00371 or BJKHBEAE_00387 or BJKHBEAE_01374 or BJKHBEAE_01542 or BJKHBEAE_02914 or BJKHBEAE_03742 or BJKHBEAE_03879
   KEGG R00940; MetaNetX MNXR104810

7. 5,10-Methylenetetrahydrofolate:glycine hydroxymethyltransferase, EC 2.1.2.1
   H2O + Glycine + 5-10-Methylenetetrahydrofolate <=> L-Serine + Tetrahydrofolate  (cytosol)
   Genes: BJKHBEAE_01153
   KEGG R00945; MetaNetX MNXR100142

8. 5,10-methylenetetrahydromethanopterin:glycine hydroxymethyltransferase, EC 2.1.2.1
   L-Serine + H4MPT => H2O + Glycine + 5,10-Methylenetetrahydromethanopterin  (cytosol)
   Genes: BJKHBEAE_01153 Closed in the default model.

9. glycine synthase, EC 1.4.1.27
   NAD + Glycine + Tetrahydrofolate => CO2 + NH3 + NADH + 5-10-Methylenetetrahydrofolate  (cytosol)
   Genes: BJKHBEAE_02365
   KEGG R01221; MetaNetX MNXR100330

10. 5,10-methylenetetrahydrofolate:NADP+ oxidoreductase, EC 1.5.1.5
   NADP + 5-10-Methylenetetrahydrofolate <=> NADPH + 5-10-Methenyltetrahydrofolate  (cytosol)
   Genes: BJKHBEAE_03819
   KEGG R01220; MetaNetX MNXR101749

11. 5,10-Methenyltetrahydrofolate 5-hydrolase(decyclizing), EC 3.5.4.9
   H2O + 5-10-Methenyltetrahydrofolate <=> H+ + 10-Formyltetrahydrofolate  (cytosol)
   Genes: BJKHBEAE_03819
   KEGG R01655; MetaNetX MNXR101748

12. 5,10-Methylenetetrahydrofolate:dUMP C-methyltransferase, EC 2.1.1.45
   5-10-Methylenetetrahydrofolate + dUMP => Dihydrofolate + dTMP  (cytosol)
   Genes: BJKHBEAE_00877
   KEGG R02101; MetaNetX MNXR104889

13. TMDSf, EC 2.1.1.45
   5-10-Methylenetetrahydrofolate + dUMP + FMNH2 <=> H+ + FMN + Tetrahydrofolate + dTMP  (cytosol)
   Genes: BJKHBEAE_00877

14. 5,6,7,8-Tetrahydrofolate:NAD+ oxidoreductase, EC 1.5.1.3
   2 H+ + 2 NADH + Folate => 2 NAD + Tetrahydrofolate  (cytosol)
   Genes: BJKHBEAE_00371 or BJKHBEAE_00387 or BJKHBEAE_01374 or BJKHBEAE_01542 or BJKHBEAE_02914 or BJKHBEAE_03742 or BJKHBEAE_03879
   KEGG R00937; MetaNetX MNXR104809

15. 5-Formyltetrahydrofolate cyclo-ligase (ADP-forming), EC 6.3.3.2
   ATP + 5-Formyltetrahydrofolate => Phosphate + ADP + 5-10-Methenyltetrahydrofolate  (cytosol)
   Genes: BJKHBEAE_02373
   KEGG R02301; MetaNetX MNXR99668

16. 5-methyltetrahydropteroyltri-L-glutamate:L-selenohomocysteine Se-methyltransferase, EC 2.1.1.13
   5-Methyltetrahydropteroyltri-L-glutamate + Selenohomocysteine <=> Tetrahydropteroyltri-L-glutamate + Selenomethionine  (cytosol)
   Genes: BJKHBEAE_01701 or BJKHBEAE_03104

Subsystem: N10-formyl-tetrahydrofolate biosynthesis